Fatty acid oxidation in Streptococcus intermedius F0395
Subsystem of AGORA2 Streptococcus intermedius F0395, a genome-scale metabolic model of Streptococcus intermedius F0395, version 2.01. It holds 10 reactions and 9 genes.

1. acetyl-CoA C-acyltransferase (butanoyl-CoA) (r), EC 2.3.1.16
   Acetyl-CoA + Butanoyl-CoA ⇌ 3-Oxohexanoyl-CoA + CoA  (cytosol)
   Genes: HMPREF9682_RS02455 or (HMPREF9682_RS02455 or WP_003069049.1)
   MetaNetX MNXR343

2. acetyl-CoA C-acyltransferase (hexanoyl-CoA) (r), EC 2.3.1.16
   Acetyl-CoA + Hexanoyl-CoA (n-C6:0CoA) ⇌ 3-Oxooctanoyl-CoA + CoA  (cytosol)
   Genes: HMPREF9682_RS02455
   MetaNetX MNXR344

3. acetyl-CoA C-acyltransferase (octanoyl-CoA) (r), EC 2.3.1.16
   Acetyl-CoA + Octanoyl-CoA (n-C8:0CoA) ⇌ 3-Oxodecanoyl-CoA + CoA  (cytosol)
   Genes: HMPREF9682_RS02455
   MetaNetX MNXR345

4. acetyl-CoA C-acyltransferase (decanoyl-CoA) (r), EC 2.3.1.16
   Acetyl-CoA + Decanoyl-CoA (n-C10:0CoA) ⇌ 3-Oxododecanoyl-CoA + CoA  (cytosol)
   Genes: HMPREF9682_RS02455
   MetaNetX MNXR346

5. acetyl-CoA C-acyltransferase (dodecanoyl-CoA) (r), EC 2.3.1.16
   Acetyl-CoA + Dodecanoyl-CoA (n-C12:0CoA) ⇌ 3-Oxotetradecanoyl-CoA + CoA  (cytosol)
   Genes: HMPREF9682_RS02455
   MetaNetX MNXR347

6. acetyl-CoA C-acyltransferase (tetradecanoyl-CoA) (r), EC 2.3.1.16
   Acetyl-CoA + Tetradecanoyl-CoA (n-C14:0CoA) ⇌ 3-oxopalmitoyl-CoA(4-) + CoA  (cytosol)
   Genes: HMPREF9682_RS02455
   MetaNetX MNXR348

7. O-Acylcarnitine acylhydrolase
   H2O + O-Acylcarnitine ⇌ R total + L-Carnitine + H+  (cytosol)
   Genes: HMPREF9682_RS04360

8. Acetyl Coenzyme A Acp Transacylase, EC 2.3.1.38
   acyl carrier protein + Acetyl-CoA ⇌ Acetyl-ACP + CoA  (cytosol)
   Genes: HMPREF9682_RS05835 and HMPREF9682_RS05860
   MetaNetX MNXR35617

9. (S)-3-Hydroxybutanoyl-CoA:NADP+ oxidoreductase
   3-Hydroxybutanoyl-CoA + NADP+ ⇌ Acetoacetyl-CoA + 2 H+ + NADPH  (cytosol)
   Genes: WP_003069048.1 or HMPREF9682_RS02450

10. Palmitoyl-CoA:retinol O-acyltransferase
   O2 + Palmitoyl-CoA (n-C16:0CoA) + All-trans-Retinol → Retinyl Palmitate + CoA + H2O  (cytosol)
   Genes: HMPREF9682_RS03540 or WP_003069485.1

Genes: HMPREF9682_RS02455, WP_003069049.1, HMPREF9682_RS04360, HMPREF9682_RS05835, HMPREF9682_RS05860, WP_003069048.1, HMPREF9682_RS02450, HMPREF9682_RS03540, WP_003069485.1